One subsystem of Staphylococcus aureus RF122 SEED model (ModelSEED/ProjectNotebooks), a genome-scale metabolic model of Staphylococcus aureus RF122: 3 reactions and 5 genes.

- ATP + Acetate + H+ <=> ADP + Acetylphosphate in the cytosol. ATP:acetate phosphotransferase (EC 2.7.2.1), encoded by peg.1553.
- NAD + Ethanol <=> NADH + H+ + Acetaldehyde in the cytosol. Ethanol:NAD+ oxidoreductase (EC 1.1.1.1), encoded by (peg.961) or (peg.591) or (peg.2188) or (peg.208).
- NAD + CoA + Acetaldehyde <=> NADH + Acetyl-CoA + H+ in the cytosol. acetaldehyde:NAD+ oxidoreductase (CoA-acetylating) (EC 1.2.1.10), encoded by peg.208.

Subsystem: Fermentations: Mixed acid